A KEGG organism pathway
Organism: Aggregatibacter actinomycetemcomitans D7S-1 (Prokaryotes > Bacteria > other Gammaproteobacteria > Aggregatibacter)
Genes are placed on KEGG's reference pathway by orthology. The organism may not use every step.

Reaction sequence 1:
Step 1: Oxaloacetate => Phosphoenolpyruvate. ATP + Oxaloacetate <=> ADP + Phosphoenolpyruvate + CO2 (R00341, EC 4.1.1.49). Catalysed by phosphoenolpyruvate carboxykinase (ATP): D7S_00983.
Step 2: Phosphoenolpyruvate <=> 2-Phospho-D-glycerate. 2-Phospho-D-glycerate <=> Phosphoenolpyruvate + H2O (R00658, EC 4.2.1.11). Catalysed by enolase 1/2/3: eno (D7S_01026).
Step 3: 2-Phospho-D-glycerate <=> 3-Phospho-D-glycerate (R01518, EC 5.4.2.11). Catalysed by 2,3-bisphosphoglycerate-dependent phosphoglycerate mutase: gpmA (D7S_01628).
Step 4: 3-Phospho-D-glycerate <=> 3-Phospho-D-glyceroyl phosphate. ATP + 3-Phospho-D-glycerate <=> ADP + 3-Phospho-D-glyceroyl phosphate (R01512, EC 2.7.2.3). Catalysed by phosphoglycerate kinase: D7S_00869.
Step 5: 3-Phospho-D-glyceroyl phosphate <=> D-Glyceraldehyde 3-phosphate. D-Glyceraldehyde 3-phosphate + Orthophosphate + NAD+ <=> 3-Phospho-D-glyceroyl phosphate + NADH + H+ (R01061, EC 1.2.1.12). Catalysed by glyceraldehyde 3-phosphate dehydrogenase (phosphorylating): D7S_01774.
Step 6: D-Glyceraldehyde 3-phosphate <=> Glycerone phosphate (R01015, EC 5.3.1.1). Catalysed by triosephosphate isomerase (TIM): D7S_01660.
Step 7: Glycerone phosphate + D-Glyceraldehyde 3-phosphate <=> D-Fructose 1,6-bisphosphate. D-Fructose 1,6-bisphosphate <=> Glycerone phosphate + D-Glyceraldehyde 3-phosphate (R01068, EC 4.1.2.13). Catalysed by fructose-bisphosphate aldolase, class II: D7S_00870.
Step 8: D-Fructose 1,6-bisphosphate => D-Fructose 6-phosphate. D-Fructose 1,6-bisphosphate + H2O <=> D-Fructose 6-phosphate + Orthophosphate (R00762, EC 3.1.3.11). Catalysed by fructose-1,6-bisphosphatase II: D7S_01226; fructose-1,6-bisphosphatase I: D7S_02046.

Reaction sequence 2:
Step 1: Pyruvate + Thiamin diphosphate => 2-(alpha-Hydroxyethyl)thiamine diphosphate. Pyruvate + Thiamin diphosphate <=> 2-(alpha-Hydroxyethyl)thiamine diphosphate + CO2 (R00014, EC 1.2.4.1). Catalysed by pyruvate dehydrogenase E1 component: aceE (D7S_00314).
Step 2: 2-(alpha-Hydroxyethyl)thiamine diphosphate + Enzyme N6-(lipoyl)lysine <=> [Dihydrolipoyllysine-residue acetyltransferase] S-acetyldihydrolipoyllysine + Thiamin diphosphate (R03270, EC 1.2.4.1). Catalysed by pyruvate dehydrogenase E1 component: aceE.
Step 3: [Dihydrolipoyllysine-residue acetyltransferase] S-acetyldihydrolipoyllysine <=> Acetyl-CoA + Enzyme N6-(dihydrolipoyl)lysine. Acetyl-CoA + Enzyme N6-(dihydrolipoyl)lysine <=> CoA + [Dihydrolipoyllysine-residue acetyltransferase] S-acetyldihydrolipoyllysine (R02569, EC 2.3.1.12). Catalysed by pyruvate dehydrogenase E2 component (dihydrolipoyllysine-residue acetyltransferase): D7S_00312.
  Alternative to steps 1-3: Pyruvate => Acetyl-CoA. Pyruvate + CoA + NAD+ <=> Acetyl-CoA + CO2 + NADH + H+ (R00209, EC 1.2.1.104). Catalysed by pyruvate dehydrogenase E1 component: aceE; dihydrolipoyl dehydrogenase: D7S_00311; pyruvate dehydrogenase E2 component (dihydrolipoyllysine-residue acetyltransferase): D7S_00312.
Step 4: Enzyme N6-(dihydrolipoyl)lysine <=> Enzyme N6-(lipoyl)lysine. Enzyme N6-(dihydrolipoyl)lysine + NAD+ <=> Enzyme N6-(lipoyl)lysine + NADH + H+ (R07618, EC 1.8.1.4). Catalysed by dihydrolipoyl dehydrogenase: D7S_00311.

Reaction sequence 3 (genes listed for only part of it):
Step 1: alpha-D-Glucose => alpha-D-Glucose 6-phosphate. Reaction R01786 or R02189 or R09085. No gene is listed for this step.
Step 2: alpha-D-Glucose 6-phosphate <=> D-Fructose 6-phosphate (R13199, EC 5.3.1.9). Catalysed by glucose-6-phosphate isomerase: D7S_02383.
Step 3: D-Fructose 6-phosphate => D-Fructose 1,6-bisphosphate. ATP + D-Fructose 6-phosphate <=> ADP + D-Fructose 1,6-bisphosphate (R00756, EC 2.7.1.11). Catalysed by 6-phosphofructokinase 1: D7S_01972.
Step 4: D-Fructose 1,6-bisphosphate <=> Glycerone phosphate + D-Glyceraldehyde 3-phosphate. Reaction R01068 (D7S_00870), as in step 7 of reaction sequence 1.
Step 5: Glycerone phosphate <=> D-Glyceraldehyde 3-phosphate. Reaction R01015 (D7S_01660), as in step 6 of reaction sequence 1.
Step 6: D-Glyceraldehyde 3-phosphate <=> 3-Phospho-D-glyceroyl phosphate. Reaction R01061 (D7S_01774), as in step 5 of reaction sequence 1.
Step 7: 3-Phospho-D-glyceroyl phosphate <=> 3-Phospho-D-glycerate. Reaction R01512 (D7S_00869), as in step 4 of reaction sequence 1.
Step 8: 3-Phospho-D-glycerate <=> 2-Phospho-D-glycerate. Reaction R01518 (gpmA), as in step 3 of reaction sequence 1.
Step 9: 2-Phospho-D-glycerate <=> Phosphoenolpyruvate. Reaction R00658 (eno), as in step 2 of reaction sequence 1.
Step 10: Phosphoenolpyruvate => Pyruvate. ATP + Pyruvate <=> ADP + Phosphoenolpyruvate (R00200, EC 2.7.1.40). Catalysed by pyruvate kinase: D7S_00021.

Further reactions:
  alpha-D-Glucose <=> beta-D-Glucose (R01602, EC 5.1.3.3). Catalysed by aldose 1-epimerase: galM (D7S_01546).
  alpha-D-Glucose 6-phosphate <=> beta-D-Glucose 6-phosphate (R02739, EC 5.1.3.15, 5.3.1.9). Catalysed by glucose-6-phosphate 1-epimerase: D7S_02410; glucose-6-phosphate isomerase: D7S_02383.
  alpha-D-Glucose 6-phosphate <=> beta-D-Fructose 6-phosphate (R02740, EC 5.3.1.9). Catalysed by glucose-6-phosphate isomerase: D7S_02383.
  Ethanol <=> Acetaldehyde. Ethanol + NAD+ <=> Acetaldehyde + NADH + H+ (R00754, EC 1.1.1.1). Catalysed by alcohol dehydrogenase: D7S_01499; S-(hydroxymethyl)glutathione dehydrogenase / alcohol dehydrogenase: D7S_01140; acetaldehyde dehydrogenase / alcohol dehydrogenase: D7S_00535.
  D-Glucose => alpha-D-Glucose 6-phosphate. Protein N(pi)-phospho-L-histidine + D-Glucose <=> Protein histidine + alpha-D-Glucose 6-phosphate (R02738, EC 2.7.1.199). Catalysed by sugar PTS system EIIA component: D7S_02315.
  Salicin => Salicin 6-phosphate. Protein N(pi)-phospho-L-histidine + Salicin <=> Protein histidine + Salicin 6-phosphate (R04394, EC 2.7.1.-). Catalysed by sugar PTS system EIIA component: D7S_02315.
  Arbutin => Arbutin 6-phosphate. Protein N(pi)-phospho-L-histidine + Arbutin <=> Protein histidine + Arbutin 6-phosphate (R05132, EC 2.7.1.-). Catalysed by sugar PTS system EIIA component: D7S_02315.

The pathway described above: Glycolysis / Gluconeogenesis - Aggregatibacter actinomycetemcomitans D7S-1
KEGG pathway aan00010
Class: Metabolism > Carbohydrate metabolism

Glycolysis is the process of converting glucose into pyruvate and generating small amounts of ATP (energy) and NADH (reducing power). It is a central pathway that produces important precursor metabolites: six-carbon compounds of glucose-6P and fructose-6P and three-carbon compounds of glycerone-P, glyceraldehyde-3P, glycerate-3P, phosphoenolpyruvate, and pyruvate. Acetyl-CoA, another important precursor metabolite, is produced by oxidative decarboxylation of pyruvate. When the enzyme genes of this pathway are examined in completely sequenced genomes, the reaction steps of three-carbon compounds from glycerone-P to pyruvate form a conserved core module, which is found in almost all organisms and which sometimes contains operon structures in bacterial genomes. Gluconeogenesis is a synthesis pathway of glucose from noncarbohydrate precursors. It is essentially a reversal of glycolysis with minor variations of alternative paths.

Modules complete in this genome:
  Glycolysis, core module involving three-carbon compounds (M00002)
  Gluconeogenesis, oxaloacetate => fructose-6P (M00003)
  Pyruvate oxidation, pyruvate => acetyl-CoA (M00307)
